D-Arginine and D-ornithine metabolism in Pelagibacter ubique (strain HTCC1062)
Subsystem of Path2Models BMID000000141928, a genome-scale metabolic model of Pelagibacter ubique (strain HTCC1062). It holds 3 reactions and 1 gene.
The model assigns no subsystems; reactions are grouped by the KEGG pathway of their KEGG reaction, so a group may be only a fragment of its pathway. Arrows are two-way because the pipeline did not curate directions.

reaction | equation | compartment | EC | gene rule | PMID
MNXR1771_i: D-Ornithine:oxygen oxidoreductase (deaminating) | NH4(+) + 5-amino-2-oxopentanoic acid zwitterion + hydrogen peroxide <=> D-ornithinium(1+) + H2O + dioxygen | intracellular | 1.4.3.3 | SAR11_RS02780 | -
MNXR1435_i: D-Arginine:oxygen oxidoreductase (deaminating) | D-argininium(1+) + H2O + dioxygen <=> 5-guanidino-2-oxopentanoate + NH4(+) + hydrogen peroxide | intracellular | 1.4.3.3 | SAR11_RS02780 | -
MNXR15056_i: D-Ornithine:2-oxoglutarate aminotransferase | D-ornithinium(1+) + a 2-oxocarboxylate <=> 5-amino-2-oxopentanoic acid zwitterion + a D-amino acid | intracellular | 2.6.1.21 | SAR11_RS02780 | -